Cardiolipin Biosynthesis CL(18:0/16:0/22:5(4Z,7Z,10Z,13Z,16Z)/18:1(9Z)) (SMP0212157)

Organism: Homo sapiens
Category: Metabolite Pathway / Metabolic

Summary
Cardiolipin (CL) is an important component of the inner mitochondrial membrane where it constitutes about 20% of the total lipid composition. It is essential for the optimal function of numerous enzymes that are involved in mitochondrial energy metabolism (Wikipedia). Cardiolipin biosynthesis occurs mainly in the mitochondria, but there also exists an alternative synthesis route for CDP-diacylglycerol that takes place in the endoplasmic reticulum. This second route may supplement this pathway. All membrane-localized enzymes are coloured dark green in the image. First, dihydroxyacetone phosphate (or glycerone phosphate) from glycolysis is used by the cytosolic enzyme glycerol-3-phosphate dehydrogenase [NAD(+)] to synthesize sn-glycerol 3-phosphate. Second, the mitochondrial outer membrane enzyme glycerol-3-phosphate acyltransferase esterifies an acyl-group to the sn-1 position of sn-glycerol 3-phosphate to form 1-acyl-sn-glycerol 3-phosphate (lysophosphatidic acid or LPA). Third, the enzyme 1-acyl-sn-glycerol-3-phosphate acyltransferase converts LPA into phosphatidic acid (PA or 1,2-diacyl-sn-glycerol 3-phosphate) by esterifying an acyl-group to the sn-2 position of the glycerol backbone. PA is then transferred to the inner mitochondrial membrane to continue cardiolipin synthesis. Fourth, magnesium-dependent phosphatidate cytidylyltransferase catalyzes the conversion of PA into CDP-diacylglycerol. Fifth, CDP-diacylglycerol--glycerol-3-phosphate 3-phosphatidyltransferase synthesizes phosphatidylglycerophosphate (PGP). Sixth, phosphatidylglycerophosphatase and protein-tyrosine phosphatase dephosphorylates PGP to form phosphatidylglycerol (PG). Last, cardiolipin synthase catalyzes the synthesis of cardiolipin by transferring a phosphatidyl group from a second CDP-diacylglycerol to PG. It requires a divalent metal cation cofactor.

Reactions among these elements
1. Cytidine triphosphate + PA(18:0/16:0) => Pyrophosphate + CDP-DG(18:0/16:0); enzyme: Phosphatidate cytidylyltransferase 2 (CDS2)
2. Dihydroxyacetone phosphate + NADH => Glycerol 3-phosphate + NAD; enzyme: Glycerol-3-phosphate dehydrogenase [NAD(+)], cytoplasmic (GPD1)
3. CDP-DG(18:0/16:0) + Glycerol 3-phosphate => PGP(18:0/16:0) + Cytidine monophosphate; enzyme: CDP-diacylglycerol--glycerol-3-phosphate 3-phosphatidyltransferase, mitochondrial (PGS1)

Proteins
Glycerol-3-phosphate dehydrogenase [NAD(+)], cytoplasmic (GPD1, P21695); 1-Acyl-sn-glycerol-3-phosphate acyltransferase epsilon (AGPAT5, Q9NUQ2); Phosphatidate cytidylyltransferase 2 (CDS2, O95674); CDP-diacylglycerol--glycerol-3-phosphate 3-phosphatidyltransferase, mitochondrial (PGS1, Q32NB8); Phosphatidylglycerophosphatase and protein-tyrosine phosphatase 1 (PTPMT1, Q8WUK0); Cardiolipin synthase (CRLS1, Q9UJA2); Glycerol-3-phosphate acyltransferase

Genes in the diagram
GPAM

Metabolites
CDP-DG(18:0/16:0); CDP-DG(22:5(4Z,7Z,10Z,13Z,16Z)/18:1(9Z)); Coenzyme A; Cytidine monophosphate; Cytidine triphosphate; Dihydroxyacetone phosphate; Glycerol 3-phosphate; Heptadecanoyl-CoA; Hydrogen Ion; LysoPA(18:0/0:0); NAD; NADH; PA(18:0/16:0); PG(16:0/16:0); PGP(18:0/16:0); Phosphate; Pyrophosphate; Water

References
PMID 16678169, PMID 21173190, PMID 22409430, PMID 18238778, PMID 24549054, PMID 7772607, PMID 14702039, PMID 17974005